One subsystem of SRR22360824_bin.10 (ParkinsonLab/Chicken_microbiome), a genome-scale metabolic model of an organism or community that the file does not name: 7 reactions and 1 gene.

reaction | equation | compartment | EC | gene rule | PMID
L-Aspartate:2-oxoglutarate aminotransferase | 2-Oxoglutarate + L-Aspartate <-> Oxaloacetate + L-Glutamate | cytosol | 2.6.1.1 | k141_91429_4304_3162 | -
L-Phenylalanine:2-oxoglutarate aminotransferase | 2-Oxoglutarate + L-Phenylalanine <-> L-Glutamate + Phenylpyruvate | cytosol | 2.6.1.1, 2.6.1.57, 2.6.1.27 | k141_91429_4304_3162 | -
L-Tyrosine:2-oxoglutarate aminotransferase | 2-Oxoglutarate + L-Tyrosine <-> L-Glutamate + p-hydroxyphenylpyruvate | cytosol | 2.6.1.1 | k141_91429_4304_3162 | -
L-Cysteine:2-oxoglutarate aminotransferase | 2-Oxoglutarate + L-Cysteine <-> L-Glutamate + Mercaptopyruvate | cytosol | 2.6.1.1 | k141_91429_4304_3162 | -
L-Cysteate:2-oxoglutarate aminotransferase | 2-Oxoglutarate + L-Cysteate <-> L-Glutamate + 3-Sulfopyruvate | cytosol | 2.6.1.1 | k141_91429_4304_3162 | -
3-Sulfino-L-alanine:2-oxoglutarate aminotransferase | 2-Oxoglutarate + 3-Sulfinoalanine <-> L-Glutamate + 3-Sulfinopyruvate | cytosol | 2.6.1.1 | k141_91429_4304_3162 | -
L-erythro-4-Hydroxyglutamate:2-oxoglutarate aminotransferase | 2-Oxoglutarate + (2S,4R)-2-amino-4-hydroxypentanedioate <-> L-Glutamate + (2R)-2-hydroxy-4-oxopentanedioate | cytosol | 2.6.1.1 | k141_91429_4304_3162 | -

Subsystem: L-glutamate degradation II